Lactobacillus rhamnosus strain 214_LRHA (Tjmoutinho/Lactobacillus): Folate biosynthesis
Organism: Lacticaseibacillus rhamnosus
4 reactions and 2 genes.
The model file names no subsystems; reactions are grouped by the subsystem or pathway that their identifiers have in BiGG, VMH, KEGG or MetaCyc, so a group may be only a fragment of its pathway.

1. 5,6,7,8-tetrahydrobiopterin:NAD+ oxidoreductase, EC 1.5.1.34, 1.6.99.7
   NADH + H+ + Dihydrobiopterin <=> NAD + Tetrahydrobiopterin  (cytosol)
   Genes: 47715__SBML_DOTfSBML_DOT__peg_._757

2. 5,6,7,8-tetrahydrobiopterin:NADP+ oxidoreductase, EC 1.5.1.34
   NADPH + H+ + Dihydrobiopterin <=> NADP + Tetrahydrobiopterin  (cytosol)
   Genes: 47715__SBML_DOTfSBML_DOT__peg_._757

3. 7,8-dihydropteroate:L-glutamate ligase (ADP-forming), EC 6.3.2.12, 6.3.2.17
   ATP + L-Glutamate + Dihydropteroate => ADP + Phosphate + H+ + Dihydrofolate  (cytosol)
   Genes: 47715__SBML_DOTfSBML_DOT__peg_._224 and 47715__SBML_DOTfSBML_DOT__peg_._224

4. Tetrahydrofolate:L-glutamate gamma-ligase (ADP-forming), EC 6.3.2.17
   ATP + L-Glutamate + Tetrahydrofolate => ADP + Phosphate + H+ + THF-L-glutamate  (cytosol)
   Genes: 47715__SBML_DOTfSBML_DOT__peg_._224 and 47715__SBML_DOTfSBML_DOT__peg_._224